Glycolysis / Gluconeogenesis in an organism or community that the file does not name
Subsystem of 1313.39228 (emmamglass/PATHGENN), a genome-scale metabolic model of an organism or community that the file does not name. It holds 27 reactions and 38 genes.
The model file names no subsystems; reactions are grouped by the subsystem or pathway that their identifiers have in BiGG, VMH, KEGG or MetaCyc, so a group may be only a fragment of its pathway.
Gene identifiers with a prefix, such as spn:SP_0066, appear to be sequence matches in KEGG and can belong to other species.

1. Aldose 1-epimerase (rxn34185_c), EC 5.1.3.3
   D-Glucose ⇌ beta-D-Glucose  (cytosol)
   Genes: spn:SP_0066 or ssv:SSU98_0443

2. Glucokinase (rxn33404_c), EC 2.7.1.1, 2.7.1.2
   ATP + beta-D-Glucose ⇌ ADP + H+ + beta-D-Glucose 6-phosphate  (cytosol)
   Genes: sui:SSUJS14_0202 or cbe:Cbei_4565 or spd:SPD_0580 or fmo:C4N19_01680 or myl:C3E77_01360

3. Glucose-6-Phosphate Isomerase (rxn34220_c), EC 5.1.3.15, 5.3.1.9
   D-glucose-6-phosphate ⇌ beta-D-Glucose 6-phosphate  (cytosol)
   Genes: snt:SPT_2081

4. Glucose-6-Phosphate Isomerase (rxn33486_c), EC 5.3.1.9
   beta-D-Glucose 6-phosphate ⇌ D-fructose-6-phosphate  (cytosol)
   Genes: snt:SPT_2081

5. Salicin 6-phosphate glucohydrolase (rxn03482_c), EC 3.2.1.86
   Salicin-6P + H2O ⇌ Saligenin + beta-D-Glucose 6-phosphate  (cytosol)
   Genes: spn:SP_0578 or sof:NCTC11214_02786 or sni:INV104_02240 or snt:SPT_0751

6. Arbutin 6-phosphate glucohydrolase (rxn03481_c), EC 3.2.1.86
   Arbutin-6P + H2O ⇌ Quinol + beta-D-Glucose 6-phosphate  (cytosol)
   Genes: spn:SP_0578 or sof:NCTC11214_02786 or sni:INV104_02240 or snt:SPT_0751

7. Protein-N(pai)-phosphohistidine:sugar N(pai)-phosphotransferase (rxn15363_c), EC 2.7.1.69
   ALPHA-D-GLUCOSE + Protein N-pros-phosphohistidine ⇌ 6-O-phosphonato-alpha-D-glucopyranose + Protein histidine  (cytosol)
   Genes: sjj:SPJ_1578

8. Protein-N(pai)-phosphohistidine:sugar N(pai)-phosphotransferase (rxn06860_c), EC 2.7.1.69
   Ursin + Protein N-pros-phosphohistidine ⇌ Arbutin-6P + Protein histidine  (cytosol)
   Genes: cbei:LF65_00757

9. Protein-N(pai)-phosphohistidine:sugar N(pai)-phosphotransferase (rxn06678_c), EC 2.7.1.69
   Salicin + Protein N-pros-phosphohistidine ⇌ Salicin-6P + Protein histidine  (cytosol)
   Genes: cbei:LF65_00757

10. RXN-6182 (rxn38399_c), EC 5.3.1.9
   6-O-phosphonato-alpha-D-glucopyranose ⇌ 6-O-phosphonato-beta-D-fructofuranose  (cytosol)
   Genes: snt:SPT_2081

11. 6-phosphofructokinase (rxn38004_c), EC 2.7.1.11
   ATP + 6-O-phosphonato-beta-D-fructofuranose ⇌ 1,6-di-O-phosphonato-beta-D-fructofuranose + ADP + H+  (cytosol)
   Genes: spx:SPG_0822

12. 1,6-Diphosphofructose aldolase (rxn38097_c), EC 4.1.2.13
   1,6-di-O-phosphonato-beta-D-fructofuranose ⇌ Glycerone-phosphate + Glyceraldehyde3-phosphate  (cytosol)
   Genes: spn:SP_0605

13. Triosephosphate Isomerase (rxn33035_c), EC 5.3.1.1
   Glyceraldehyde3-phosphate ⇌ Glycerone-phosphate  (cytosol)
   Genes: spn:SP_1574

14. 3-phosphoglyceraldehyde dehydrogenase (rxn38113_c), EC 1.2.1.12, 1.2.1.59
   Glyceraldehyde3-phosphate + NAD + Phosphate ⇌ 1,3-Bisphospho-D-glycerate + NADH + H+  (cytosol)
   Genes: sjj:SPJ_2020

15. 3-PGK (rxn38257_c), EC 2.7.2.3
   ATP + 3-Phosphoglycerate ⇌ ADP + 1,3-Bisphospho-D-glycerate  (cytosol)
   Genes: dsd:GD606_04755 or spw:SPCG_0477

16. D-glyceraldehyde 3-phosphate:NADP+ oxidoreductase (rxn00779_c), EC 1.2.1.9
   H2O + NADP + Glyceraldehyde3-phosphate ⇌ NADPH + 2 H+ + 3-Phosphoglycerate  (cytosol)
   Genes: spd:SPD_1004

17. 2-Phospho-D-glycerate 2,3-phosphomutase (rxn35234_c), EC 5.4.2.1, 5.4.2.11, 5.4.2.12
   3-Phosphoglycerate ⇌ 2-Phospho-D-glycerate  (cytosol)
   Genes: spw:SPCG_1628

18. 14-3-2-protein (rxn37953_c), EC 4.2.1.11
   2-Phospho-D-glycerate ⇌ H2O + Phosphoenolpyruvate  (cytosol)
   Genes: spn:SP_1128

19. ATP:pyruvate 2-O-phosphotransferase (rxn35242_c), EC 2.7.1.40
   ADP + Phosphoenolpyruvate + H+ ⇌ ATP + Pyruvate  (cytosol)
   Genes: spv:SPH_1004

20. pyruvate dehydrogenase E1 component alpha subunit (rxn31361_c), EC 1.2.4.1, 2.2.1.6, 4.1.1.1
   Pyruvate + TPP + H+ → CO2 + 2-Hydroxyethyl-ThPP  (cytosol)
   Genes: spn:SP_0445 or spn:SP_1163 or spn:SP_0446 or spn:SP_1164

21. 2-(alpha-Hydroxyethyl)thiamine diphosphate:lipoamide (rxn34254_c), EC 1.2.4.1
   Lipoamide + 2-Hydroxyethyl-ThPP ⇌ TPP + S-Acetyldihydrolipoamide  (cytosol)
   Genes: spn:SP_1163 or spn:SP_1164

22. DIHYDLIPACETRANS-RXN (rxn38077_c), EC 2.3.1.12
   Dihydrolipoamide + Acetyl-CoA ⇌ S-Acetyldihydrolipoamide + CoA  (cytosol)
   Genes: sne:SPN23F10660

23. (S)-Lactate:NAD+ oxidoreductase (rxn34240_c), EC 1.1.1.27
   L-Lactate + NAD ⇌ NADH + Pyruvate + H+  (cytosol)
   Genes: spn:SP_1220

24. ATP:alpha-D-glucose 6-phosphotransferase (rxn38359_c), EC 2.7.1.1, 2.7.1.2
   ATP + ALPHA-D-GLUCOSE ⇌ ADP + H+ + 6-O-phosphonato-alpha-D-glucopyranose  (cytosol)
   Genes: sui:SSUJS14_0202 or cbe:Cbei_4565 or spd:SPD_0580 or fmo:C4N19_01680 or myl:C3E77_01360

25. Phosphoglucomutase (rxn33867_c), EC 5.4.2.2, 5.4.2.5
   Glucose-1-phosphate ⇌ D-glucose-6-phosphate  (cytosol)
   Genes: spn:SP_1498 or salx:SALLE_v1c03860

26. ALCOHOL-DEHYDROG-RXN (rxn38034_c), EC 1.1.1.1, 1.1.1.71
   Ethanol + NAD ⇌ NADH + H+ + Acetaldehyde  (cytosol)
   Genes: std:SPPN_10495 or spn:SP_1855 or snx:SPNOXC19020 or spd:SPD_1834 or spn:SP_0285

27. Enzyme N6-(Dihydrolipoyl)Lysine:Nad+ Oxidoreductase; Dihydrolipoyl Dehydrogenase (rxn31329_c), EC 1.8.1.4
   Dihydrolipoamide-E + NAD ⇌ Enzyme N6-(lipoyl)lysine + NADH + H+  (cytosol)
   Genes: spp:SPP_1204

Genes: spn:SP_0066, ssv:SSU98_0443, sjj:SPJ_1578, snt:SPT_2081, spn:SP_0445, spn:SP_1163, spn:SP_0446, spn:SP_1164, sne:SPN23F10660, sjj:SPJ_2020, spx:SPG_0822, spd:SPD_1004, spn:SP_1498, salx:SALLE_v1c03860, sui:SSUJS14_0202, cbe:Cbei_4565, spd:SPD_0580, fmo:C4N19_01680, myl:C3E77_01360, std:SPPN_10495, spn:SP_1855, snx:SPNOXC19020, spd:SPD_1834, spn:SP_0285, cbei:LF65_00757, dsd:GD606_04755, spw:SPCG_0477, spn:SP_0578, sof:NCTC11214_02786, sni:INV104_02240, snt:SPT_0751, spv:SPH_1004, spw:SPCG_1628, spn:SP_1220, spn:SP_0605, spn:SP_1574, spp:SPP_1204, spn:SP_1128